Purine metabolism in an organism or community that the file does not name
Subsystem of bin38.mdl (vicru93/Community-scale-metabolic-modelling-in-AD), a genome-scale metabolic model of an organism or community that the file does not name. It holds 43 reactions and 51 genes.
The model file names no subsystems; reactions are grouped by the subsystem or pathway that their identifiers have in BiGG, VMH, KEGG or MetaCyc, so a group may be only a fragment of its pathway.

- H2O + XTP => PPi + 2 H+ + XMP in the cytosol. XTP pyrophosphohydrolase (EC 3.6.1.19, 3.6.1.66, 3.6.1.-), encoded by bin38.fa_assembly.RAST.CDS.3092.
- H2O + ATP + L-Glutamine + XMP => PPi + AMP + L-Glutamate + 3 H+ + GMP in the cytosol. Xanthosine-5'-phosphate:L-glutamine amido-ligase (AMP-forming) (EC 6.3.5.2), encoded by (bin38.fa_assembly.RAST.CDS.2236 and bin38.fa_assembly.RAST.CDS.2620) or (bin38.fa_assembly.RAST.CDS.2236 and bin38.fa_assembly.RAST.CDS.2620).
- ATP + H+ + GMP => ADP + GDP in the cytosol. ATP:GMP phosphotransferase (EC 2.7.4.8), no gene assigned.
- H2O + NAD + IMP <=> NADH + H+ + XMP in the cytosol. IMP:NAD+ oxidoreductase (EC 1.1.1.205), encoded by bin38.fa_assembly.RAST.CDS.218.
- H2O + Guanosine 3',5'-bis(diphosphate) => PPi + GDP in the cytosol. guanosine-3',5'-bis(diphosphate) 3'-diphosphohydrolase (EC 3.1.7.2), encoded by bin38.fa_assembly.RAST.CDS.246 and bin38.fa_assembly.RAST.CDS.2030 and bin38.fa_assembly.RAST.CDS.1029.
- ATP + AMP + H+ <=> 2 ADP in the cytosol. ATP:AMP phosphotransferase (EC 2.7.4.3), encoded by bin38.fa_assembly.RAST.CDS.2747 and bin38.fa_assembly.RAST.CDS.2747_mRNA and bin38.fa_assembly.RAST.CDS.1702_mRNA and bin38.fa_assembly.RAST.CDS.1702.
- H2O + Xanthosine <=> D-Ribose + XAN in the cytosol. Xanthosine ribohydrolase (EC 3.2.2.1, 3.2.2.8), encoded by bin38.fa_assembly.RAST.CDS.832 and bin38.fa_assembly.RAST.CDS.832_mRNA.
- H2O + Inosine <=> D-Ribose + HYXN in the cytosol. Inosine ribohydrolase (EC 3.2.2.1, 3.2.2.2, 3.2.2.8), encoded by bin38.fa_assembly.RAST.CDS.832 and bin38.fa_assembly.RAST.CDS.832_mRNA.
- H2O + Guanosine <=> D-Ribose + Guanine in the cytosol. Guanosine ribohydrolase (EC 3.2.2.1, 3.2.2.8), encoded by bin38.fa_assembly.RAST.CDS.832 and bin38.fa_assembly.RAST.CDS.832_mRNA.
- PRPP + Guanine => PPi + H+ + GMP in the cytosol. GMP:diphosphate 5-phospho-alpha-D-ribosyltransferase (EC 2.4.2.7, 2.4.2.22, 2.4.2.8), encoded by bin38.fa_assembly.RAST.CDS.2036_mRNA and bin38.fa_assembly.RAST.CDS.2036.
- PRPP + HYXN => PPi + H+ + IMP in the cytosol. IMP:diphosphate phospho-D-ribosyltransferase (EC 2.4.2.8), encoded by bin38.fa_assembly.RAST.CDS.2036_mRNA and bin38.fa_assembly.RAST.CDS.2036.
- GTP + L-Aspartate + IMP => Phosphate + GDP + 2 H+ + Adenylosuccinate in the cytosol. IMP:L-aspartate ligase (GDP-forming) (EC 6.3.4.4), encoded by bin38.fa_assembly.RAST.CDS.749 and bin38.fa_assembly.RAST.CDS.749_mRNA.
- Adenylosuccinate <=> AMP + Fumarate in the cytosol. N6-(1,2-dicarboxyethyl)AMP AMP-lyase (fumarate-forming) (EC 4.3.2.2), encoded by (bin38.fa_assembly.RAST.CDS.1890 and bin38.fa_assembly.RAST.CDS.996) or (bin38.fa_assembly.RAST.CDS.1890 and bin38.fa_assembly.RAST.CDS.996).
- SAICAR <=> H+ + Fumarate + AICAR in the cytosol. 1-(5'-Phosphoribosyl)-5-amino-4-(N-succinocarboxamide)-imidazole AMP-lyase (EC 4.3.2.2), encoded by bin38.fa_assembly.RAST.CDS.1890 and bin38.fa_assembly.RAST.CDS.996.
- 10-Formyltetrahydrofolate + AICAR <=> Tetrahydrofolate + FAICAR in the cytosol. 10-Formyltetrahydrofolate:5'-phosphoribosyl-5-amino-4-imidazolecarboxamide formyltransferase (EC 2.1.2.3), encoded by bin38.fa_assembly.RAST.CDS.1767.
- 10-Formyltetrahydrofolate + GAR <=> H+ + Tetrahydrofolate + N-Formyl-GAR in the cytosol. 10-Formyltetrahydrofolate:5'-phosphoribosylglycinamide formyltransferase (EC 2.1.2.2), encoded by bin38.fa_assembly.RAST.CDS.1766 and bin38.fa_assembly.RAST.CDS.1766_mRNA.
- H2O + IMP <=> FAICAR in the cytosol. IMP 1,2-hydrolase (decyclizing) (EC 3.5.4.10, 2.1.2.3), encoded by bin38.fa_assembly.RAST.CDS.1767.
- H2O + NAD + HYXN <=> NADH + H+ + XAN in the cytosol. hypoxanthine:NAD+ oxidoreductase (EC 1.17.1.4), encoded by bin38.fa_assembly.RAST.CDS.999 and bin38.fa_assembly.RAST.CDS.1722_mRNA and bin38.fa_assembly.RAST.CDS.313 and bin38.fa_assembly.RAST.CDS.1722.
- H2O + NAD + XAN => NADH + H+ + Urate in the cytosol. xanthine:NAD+ oxidoreductase (EC 1.17.1.4, 1.1.1.204), encoded by bin38.fa_assembly.RAST.CDS.999 and bin38.fa_assembly.RAST.CDS.1722_mRNA and bin38.fa_assembly.RAST.CDS.313 and bin38.fa_assembly.RAST.CDS.1722.
- H2O + L-Glutamine + PRPP => PPi + L-Glutamate + H+ + 5-Phosphoribosylamine in the cytosol. 5-phosphoribosylamine:diphosphate phospho-alpha-D-ribosyltransferase (glutamate-amidating) (EC 2.4.2.14), encoded by bin38.fa_assembly.RAST.CDS.2766 and bin38.fa_assembly.RAST.CDS.818 and bin38.fa_assembly.RAST.CDS.2006_mRNA and bin38.fa_assembly.RAST.CDS.1354_mRNA and bin38.fa_assembly.RAST.CDS.1354 and bin38.fa_assembly.RAST.CDS.818_mRNA and bin38.fa_assembly.RAST.CDS.2766_mRNA and bin38.fa_assembly.RAST.CDS.2006.
- ATP + GDP <=> ADP + GTP in the cytosol. ATP:GDP phosphotransferase (EC 2.7.4.6), encoded by bin38.fa_assembly.RAST.CDS.2488 and bin38.fa_assembly.RAST.CDS.2488_mRNA.
- ATP + L-Aspartate + 5'-Phosphoribosyl-4-carboxy-5-aminoimidazole => ADP + Phosphate + H+ + SAICAR in the cytosol. 1-(5-Phosphoribosyl)-5-amino-4-carboxyimidazole:L-aspartate ligase (ADP-forming) (EC 6.3.2.6), encoded by bin38.fa_assembly.RAST.CDS.2025 and bin38.fa_assembly.RAST.CDS.2025_mRNA.
- ATP + IDP <=> ADP + ITP in the cytosol. ATP:IDP phosphotransferase (EC 2.7.4.6), encoded by bin38.fa_assembly.RAST.CDS.2488 and bin38.fa_assembly.RAST.CDS.2488_mRNA.
- H2O + ITP => PPi + 2 H+ + IMP in the cytosol. Inosine 5'-triphosphate pyrophosphohydrolase (EC 3.6.1.8, 3.6.1.19, 3.6.1.-), encoded by bin38.fa_assembly.RAST.CDS.3092.
- H2O + ADPribose => AMP + 2 H+ + ribose-5-phosphate in the cytosol. ADPribose ribophosphohydrolase (EC 3.6.1.53, 3.6.1.-, 3.6.1.21, 3.6.1.13), encoded by bin38.fa_assembly.RAST.CDS.59 and bin38.fa_assembly.RAST.CDS.59_mRNA.
- ATP + GTP => AMP + 2 H+ + Guanosine 5'-triphosphate,3'-diphosphate in the cytosol. ATP:GTP 3'-diphosphotransferase (EC 2.7.6.5), encoded by bin38.fa_assembly.RAST.CDS.246 and bin38.fa_assembly.RAST.CDS.2030 and bin38.fa_assembly.RAST.CDS.1029.
- ATP => PPi + H+ + cAMP in the cytosol. ATP diphosphate-lyase (cyclizing; 3',5'-cyclic-AMP-forming) (EC 4.6.1.1), encoded by bin38.fa_assembly.RAST.CDS.1320 and bin38.fa_assembly.RAST.CDS.2339_mRNA and bin38.fa_assembly.RAST.CDS.2339 and bin38.fa_assembly.RAST.CDS.1320_mRNA.
- H2O + GTP => Phosphate + GDP + H+ in the cytosol. GTP phosphohydrolase (vesicle-releasing) (EC 3.6.5.6, 3.6.1.5, 3.6.5.5, 3.6.5.1, 3.6.5.3, 3.6.1.15, 3.6.5.2, 3.6.5.4), encoded by bin38.fa_assembly.RAST.CDS.281 and bin38.fa_assembly.RAST.CDS.2411_mRNA and bin38.fa_assembly.RAST.CDS.2411 and bin38.fa_assembly.RAST.CDS.281_mRNA.
- H2O + GTP => PPi + 2 H+ + GMP in the cytosol. GTP diphosphohydrolase (diphosphate-forming) (EC 3.6.1.8, 3.6.1.19), encoded by bin38.fa_assembly.RAST.CDS.2116 and bin38.fa_assembly.RAST.CDS.2116_mRNA.
- GDP + trdrd => H2O + dGDP + trdox in the cytosol. 2'-Deoxyguanosine 5'-diphosphate:oxidized-thioredoxin 2'-oxidoreductase (EC 1.17.4.1), encoded by bin38.fa_assembly.RAST.CDS.1758.
- ATP + dGDP <=> ADP + dGTP in the cytosol. ATP:dGDP phosphotransferase (EC 2.7.4.6), encoded by bin38.fa_assembly.RAST.CDS.2488 and bin38.fa_assembly.RAST.CDS.2488_mRNA.
- H2O + dGTP => PPi + 2 H+ + dGMP in the cytosol. 2'-Deoxyguanosine 5'-triphosphate diphosphohydrolase (EC 3.6.1.19, 3.6.1.-), encoded by bin38.fa_assembly.RAST.CDS.2116 and bin38.fa_assembly.RAST.CDS.2116_mRNA.
- H2O + ATP => PPi + AMP + 2 H+ in the cytosol. ATP diphosphohydrolase (diphosphate-forming) (EC 3.6.1.8), encoded by bin38.fa_assembly.RAST.CDS.2116 and bin38.fa_assembly.RAST.CDS.2116_mRNA.
- ATP + dIDP <=> ADP + dITP in the cytosol. ATP:dIDP phosphotransferase (EC 2.7.4.6), encoded by bin38.fa_assembly.RAST.CDS.2488 and bin38.fa_assembly.RAST.CDS.2488_mRNA.
- H2O + dITP => PPi + 2 H+ + dIMP in the cytosol. 2'-Deoxyinosine-5'-triphosphate pyrophosphohydrolase (EC 3.6.1.19, 3.6.1.-), encoded by bin38.fa_assembly.RAST.CDS.3092.
- 5-Hydroxy-2-oxo-4-ureido-2,5-dihydro-1H-imidazole-5-carboxylate => CO2 + (R)-Allantoin in the cytosol. rxn04457, no gene assigned.
- ATP + H2O => ADP + Phosphate + H+ in the cytosol. ATP hydrolysis (EC 3.6.3.9, 3.6.3.6, 3.6.3.53, 3.6.3.28, 3.6.3.46, 3.6.3.16, 3.6.3.3, 3.6.3.25, 3.6.3.24, 3.6.3.31, 3.6.3.19, 3.6.1.15, 3.6.3.44, 3.6.3.5, 3.6.4.7, 3.6.4.1, 3.6.3.17, 3.6.3.54, 3.6.3.1, 3.6.4.8, 3.6.3.29, 3.6.3.40, 3.6.3.23, 3.6.3.33, 3.6.3.49, 3.6.3.22, 3.6.1.8, 3.6.3.7, 3.6.3.35, 3.6.3.39, 3.6.3.52, 3.6.4.11, 3.6.3.30, 3.6.3.32, 3.6.3.11, 3.6.3.20, 3.6.3.42, 3.6.3.8, 3.6.3.55, 3.6.3.27, 3.6.3.2, 3.6.4.2, 3.6.4.13, 3.6.4.12, 3.6.4.5, 3.6.1.3, 3.6.3.26, 3.6.3.37, 3.6.3.21, 3.6.3.14, 3.6.3.48, 3.6.4.6, 3.6.3.50, 3.6.3.43, 3.6.4.3, 3.6.1.5, 3.6.3.10, 3.6.3.4, 3.6.3.18, 3.6.3.34, 3.6.4.4, 3.6.3.12, 3.6.3.15, 3.6.3.47, 3.6.3.51, 3.6.3.36, 3.6.4.9, 3.6.3.38, 3.6.4.10, 3.6.3.41), no gene assigned.
- ADP + trdrd => H2O + dADP + trdox in the cytosol. 2'-Deoxyadenosine 5'-diphosphate:oxidized-thioredoxin 2'-oxidoreductase (EC 1.17.4.1), no gene assigned.
- ATP + H+ + dAMP <=> ADP + dADP in the cytosol. ATP:dAMP phosphotransferase (EC 2.7.4.3, 2.7.4.11), encoded by bin38.fa_assembly.RAST.CDS.2747 and bin38.fa_assembly.RAST.CDS.2747_mRNA and bin38.fa_assembly.RAST.CDS.1702_mRNA and bin38.fa_assembly.RAST.CDS.1702.
- ATP + dADP <=> ADP + dATP in the cytosol. ATP:dADP phosphotransferase (EC 2.7.4.6), encoded by bin38.fa_assembly.RAST.CDS.2488 and bin38.fa_assembly.RAST.CDS.2488_mRNA.
- Adenine + deoxyribose-1-phosphate => Phosphate + Deoxyadenosine in the cytosol. Deoxyadenosine:orthophosphate ribosyltransferase (EC 2.4.2.1), no gene assigned.
- Deoxyadenosine + ATP => ADP + H+ + dAMP in the cytosol. ATP:deoxyadenosine 5'-phosphotransferase (EC 2.7.1.76), no gene assigned.
- H2O + H+ + Adenosine => NH3 + Inosine in the cytosol. Adenosine aminohydrolase (EC 3.5.4.4), no gene assigned.

Genes: bin38.fa_assembly.RAST.CDS.2036_mRNA, bin38.fa_assembly.RAST.CDS.2036, bin38.fa_assembly.RAST.CDS.1890, bin38.fa_assembly.RAST.CDS.996, bin38.fa_assembly.RAST.CDS.999, bin38.fa_assembly.RAST.CDS.1722_mRNA, bin38.fa_assembly.RAST.CDS.313, bin38.fa_assembly.RAST.CDS.1722, bin38.fa_assembly.RAST.CDS.3092, bin38.fa_assembly.RAST.CDS.246, bin38.fa_assembly.RAST.CDS.2030, bin38.fa_assembly.RAST.CDS.1029, bin38.fa_assembly.RAST.CDS.2747, bin38.fa_assembly.RAST.CDS.2747_mRNA, bin38.fa_assembly.RAST.CDS.1702_mRNA, bin38.fa_assembly.RAST.CDS.1702, bin38.fa_assembly.RAST.CDS.2236, bin38.fa_assembly.RAST.CDS.2620, bin38.fa_assembly.RAST.CDS.832, bin38.fa_assembly.RAST.CDS.832_mRNA, bin38.fa_assembly.RAST.CDS.2766, bin38.fa_assembly.RAST.CDS.818, bin38.fa_assembly.RAST.CDS.2006_mRNA, bin38.fa_assembly.RAST.CDS.1354_mRNA, bin38.fa_assembly.RAST.CDS.1354, bin38.fa_assembly.RAST.CDS.818_mRNA, bin38.fa_assembly.RAST.CDS.2766_mRNA, bin38.fa_assembly.RAST.CDS.2006, bin38.fa_assembly.RAST.CDS.2488, bin38.fa_assembly.RAST.CDS.2488_mRNA, bin38.fa_assembly.RAST.CDS.749, bin38.fa_assembly.RAST.CDS.749_mRNA, bin38.fa_assembly.RAST.CDS.2025, bin38.fa_assembly.RAST.CDS.2025_mRNA, bin38.fa_assembly.RAST.CDS.1767, bin38.fa_assembly.RAST.CDS.59, bin38.fa_assembly.RAST.CDS.59_mRNA, bin38.fa_assembly.RAST.CDS.1320, bin38.fa_assembly.RAST.CDS.2339_mRNA, bin38.fa_assembly.RAST.CDS.2339, bin38.fa_assembly.RAST.CDS.1320_mRNA, bin38.fa_assembly.RAST.CDS.218, bin38.fa_assembly.RAST.CDS.281, bin38.fa_assembly.RAST.CDS.2411_mRNA, bin38.fa_assembly.RAST.CDS.2411, bin38.fa_assembly.RAST.CDS.281_mRNA, bin38.fa_assembly.RAST.CDS.2116, bin38.fa_assembly.RAST.CDS.2116_mRNA, bin38.fa_assembly.RAST.CDS.1758, bin38.fa_assembly.RAST.CDS.1766, bin38.fa_assembly.RAST.CDS.1766_mRNA